SRR9275399.asm1 (Gibbons-Lab/2021_microbiome_course_data): Purine and Pyrimidine Biosynthesis
Organism: an organism or community that the file does not name
28 reactions and 29 genes.
The model file names no subsystems; reactions are grouped by the subsystem or pathway that their identifiers have in BiGG, VMH, KEGG or MetaCyc, so a group may be only a fragment of its pathway.

1. Adenylosuccinate synthase, EC 6.3.4.4
   L-Aspartate + GTP + IMP => N6-(1,2-Dicarboxyethyl)-AMP + GDP + 2 H+ + Phosphate  (cytosol)
   Genes: k79_229_73

2. Adenylsuccinate lyase, EC 4.3.2.2
   N6-(1,2-Dicarboxyethyl)-AMP <=> AMP + Fumarate  (cytosol)
   Genes: k79_24_4

3. Adenylosuccinate lyase, EC 4.3.2.2
   (S)-2-[5-Amino-1-(5-phospho-D-ribosyl)imidazole-4-carboxamido]succinate <=> 5-Amino-1-(5-Phospho-D-ribosyl)imidazole-4-carboxamide + Fumarate  (cytosol)
   Genes: k79_24_4

4. Phosphoribosylaminoimidazolecarboxamide formyltransferase, EC 2.1.2.3
   10-Formyltetrahydrofolate + 5-Amino-1-(5-Phospho-D-ribosyl)imidazole-4-carboxamide <=> 5-Formamido-1-(5-phospho-D-ribosyl)imidazole-4-carboxamide + 5,6,7,8-Tetrahydrofolate  (cytosol)
   Genes: k79_120_6 or k79_317_113

5. IMP cyclohydrolase, EC 2.1.2.3, 3.5.4.10
   H2O + IMP <=> 5-Formamido-1-(5-phospho-D-ribosyl)imidazole-4-carboxamide  (cytosol)
   Genes: k79_120_6 or k79_317_113

6. Phosphoribosylglycinamide formyltransferase, EC 2.1.2.2
   10-Formyltetrahydrofolate + N1-(5-Phospho-D-ribosyl)glycinamide <=> N2-Formyl-N1-(5-phospho-D-ribosyl)glycinamide + H+ + 5,6,7,8-Tetrahydrofolate  (cytosol)
   Genes: k79_106_13 or k79_255_24 or k79_63_36

7. Phosphoribosylformylglycinamidine synthase, EC 6.3.5.3
   ATP + N2-Formyl-N1-(5-phospho-D-ribosyl)glycinamide + L-Glutamine + H2O => ADP + 2-(Formamido)-N1-(5-phospho-D-ribosyl)acetamidine + L-Glutamate + 2 H+ + Phosphate  (cytosol)
   Genes: k79_229_24

8. Phosphoribosylaminoimidazole synthase, EC 6.3.3.1
   ATP + 2-(Formamido)-N1-(5-phospho-D-ribosyl)acetamidine => ADP + 5-amino-1-(5-phospho-D-ribosyl)imidazole + H+ + Phosphate  (cytosol)
   Genes: k79_106_13

9. Phosphoribosylaminoimidazole carboxylase, EC 6.3.4.18
   5-amino-1-(5-phospho-D-ribosyl)imidazole + ATP + Bicarbonate => 5-phosphoribosyl-5-carboxyaminoimidazole + ADP + H+ + Phosphate  (cytosol)
   Genes: k79_266_22

10. Phosphoribosylaminoimidazole carboxylase (mutase rxn), EC 5.4.99.18
   5-amino-1-(5-phospho-D-ribosyl)imidazole-4-carboxylate <=> 5-phosphoribosyl-5-carboxyaminoimidazole  (cytosol)
   Genes: k79_266_22

11. Fumarate dependent DHORD, EC 1.3.98.1
   (S)-Dihydroorotate + Fumarate => Orotate + Succinate  (cytosol)
   Genes: k79_108_3 or k79_63_4

12. Orotate phosphoribosyltransferase, EC 2.4.2.10
   Orotidine 5'-phosphate + Diphosphate <=> Orotate + 5-Phospho-alpha-D-ribose 1-diphosphate  (cytosol)
   Genes: k79_269_24

13. Glutamine phosphoribosyldiphosphate amidotransferase, EC 2.4.2.14
   L-Glutamine + H2O + 5-Phospho-alpha-D-ribose 1-diphosphate => L-Glutamate + Diphosphate + 5-Phospho-beta-D-ribosylamine  (cytosol)
   Genes: k79_210_119 or k79_22_9

14. Phosphoribosylglycinamide synthase, EC 6.3.4.13
   ATP + Glycine + 5-Phospho-beta-D-ribosylamine <=> ADP + N1-(5-Phospho-D-ribosyl)glycinamide + H+ + Phosphate  (cytosol)
   Genes: k79_106_13

15. GAR transformylase-T, EC 2.1.2.-
   ATP + Formate + N1-(5-Phospho-D-ribosyl)glycinamide => ADP + N2-Formyl-N1-(5-phospho-D-ribosyl)glycinamide + H+ + Phosphate  (cytosol)
   Genes: k79_255_24 or k79_63_36

16. Aspartate carbamoyltransferase, EC 2.1.3.2
   L-Aspartate + Carbamoyl phosphate => N-Carbamoyl-L-aspartate + H+ + Phosphate  (cytosol)
   Genes: k79_147_14 or k79_22_11 or (k79_147_14 and k79_147_15) or (k79_147_14 and k79_210_66)

17. Dihydroorotase, EC 3.5.2.3
   (S)-Dihydroorotate + H2O <=> N-Carbamoyl-L-aspartate + H+  (cytosol)
   Genes: k79_210_66 or k79_22_11

18. CTP synthase (glutamine), EC 6.3.4.2
   ATP + L-Glutamine + H2O + UTP => ADP + CTP + L-Glutamate + 2 H+ + Phosphate  (cytosol)
   Genes: k79_147_50

19. Dihydoorotic acid dehydrogenase (quinone8)
   (S)-Dihydroorotate + Ubiquinone-8 => Orotate + Ubiquinol-8  (cytosol)
   Genes: (k79_108_3 and k79_63_3) or (k79_63_3 and k79_63_4)

20. Dihydroorotic acid (menaquinone-8)
   (S)-Dihydroorotate + Menaquinone 8 => Menaquinol 8 + Orotate  (cytosol)
   Genes: k79_63_3 and k79_63_4

21. Dihydoorotic acid dehydrogenase  irreversible, EC 1.3.99.11
   (S)-Dihydroorotate + O2 => Hydrogen peroxide + Orotate  (cytosol)
   Genes: k79_63_4 or (k79_63_3 and k79_63_4)

22. IMP dehydrogenase, EC 1.1.1.205
   H2O + IMP + NAD+ => H+ + NADH + Xanthosine 5'-phosphate  (cytosol)
   Genes: k79_104_15

23. GMP synthase, EC 6.3.5.2
   ATP + Ammonium + Xanthosine 5'-phosphate => AMP + GMP + 2 H+ + Diphosphate  (cytosol)
   Genes: k79_170_14 or k79_170_15

24. Guanylate kinase  GMPdATP, EC 2.7.4.8
   DATP + GMP <=> DADP + GDP  (cytosol)
   Genes: k79_91_111

25. GMP synthase, EC 6.3.5.2
   ATP + L-Glutamine + H2O + Xanthosine 5'-phosphate => AMP + L-Glutamate + GMP + 2 H+ + Diphosphate  (cytosol)
   Genes: k79_170_14 or k79_170_15

26. Orotidine-5'-phosphate decarboxylase, EC 4.1.1.23
   H+ + Orotidine 5'-phosphate => CO2 + UMP  (cytosol)
   Genes: k79_248_57

27. Phosphoribosylaminoimidazolesuccinocarboxamide synthase, EC 6.3.2.6
   5-amino-1-(5-phospho-D-ribosyl)imidazole-4-carboxylate + L-Aspartate + ATP => (S)-2-[5-Amino-1-(5-phospho-D-ribosyl)imidazole-4-carboxamido]succinate + ADP + H+ + Phosphate  (cytosol)
   Genes: k79_248_66

28. YUMP synthetase
   Alpha-D-Ribose 5-phosphate + Uracil <=> H2O + Pseudouridine 5 phosphate  (cytosol)
   Genes: k79_61_15 or (k79_24_5 and k79_269_6)

Genes: k79_24_4, k79_229_73, k79_120_6, k79_317_113, k79_266_22, k79_147_14, k79_22_11, k79_147_15, k79_210_66, k79_147_50, k79_108_3, k79_63_3, k79_63_4, k79_106_13, k79_255_24, k79_63_36, k79_91_111, k79_210_119, k79_22_9, k79_170_14, k79_170_15, k79_104_15, k79_248_57, k79_269_24, k79_248_66, k79_229_24, k79_61_15, k79_24_5, k79_269_6